Path2Models BMID000000140649: Fructose and mannose metabolism
Organism: Desulfohalobium retbaense (strain DSM 5692)
14 reactions and 26 genes.
The model assigns no subsystems; reactions are grouped by the KEGG pathway of their KEGG reaction, so a group may be only a fragment of its pathway. Arrows are two-way because the pipeline did not curate directions.

1. D-fructose-1,6-bisphosphate D-glyceraldehyde-3-phosphate-lyase (glycerone-phosphate-forming) (MNXR2184_i), EC 4.1.2.13
   D-fructofuranose 1,6-bisphosphate(4-) <=> D-glyceraldehyde 3-phosphate + glycerone phosphate  (intracellular)
   Genes: Dret_0114 or Dret_1398 or Dret_2454 or MetaCyc_GHRJ_116_MONOMER or MetaCyc_GHRJ_1424_MONOMER or MetaCyc_GHRJ_2514_MONOMER

2. D-glyceraldehyde-3-phosphate aldose-ketose-isomerase (MNXR5115_i), EC 5.3.1.1
   glycerone phosphate <=> D-glyceraldehyde 3-phosphate  (intracellular)
   Genes: Dret_1549 or MetaCyc_GHRJ_1576_MONOMER

3. D-Fructose 1-phosphate D-glyceraldehyde-3-phosphate-lyase (MNXR2185_i), EC 4.1.2.13
   D-glyceraldehyde + glycerone phosphate <=> D-fructofuranose 1-phosphate(2-)  (intracellular)
   Genes: Dret_0114 or Dret_1398 or Dret_2454 or MetaCyc_GHRJ_116_MONOMER or MetaCyc_GHRJ_1424_MONOMER or MetaCyc_GHRJ_2514_MONOMER

4. L-Fuculose-1-phosphate lactaldehyde-lyase (MNXR2194_i), EC 4.1.2.17
   (S)-lactaldehyde + glycerone phosphate <=> L-fuculose 1-phosphate(2-)  (intracellular)
   Genes: Dret_0217

5. ATP:D-fructose-6-phosphate 1-phosphotransferase (MNXR39694_i), EC 2.7.1.11
   H(+) + D-fructofuranose 1,6-bisphosphate(4-) + ADP <=> ATP + beta-D-fructofuranose 6-phosphate(2-)  (intracellular)
   Genes: Dret_2114 or Dret_0850 or Dret_1910 or MetaCyc_GHRJ_2162_MONOMER

6. D-Fructose-1,6-bisphosphate 1-phosphohydrolase (MNXR39683_i), EC 3.1.3.11
   H2O + D-fructofuranose 1,6-bisphosphate(4-) <=> beta-D-fructofuranose 6-phosphate(2-) + phosphate  (intracellular)
   Genes: Dret_0850 or Dret_1910 or Dret_2114 or MetaCyc_GHRJ_1951_MONOMER or MetaCyc_GHRJ_866_MONOMER

7. beta-D-fructose-2,6-bisphosphate 2-phosphohydrolase (MNXR35756_i), EC 3.1.3.25, 3.1.3.46
   H2O + beta-D-fructofuranose 2,6-bisphosphate(4-) <=> beta-D-fructofuranose 6-phosphate(2-) + phosphate  (intracellular)
   Genes: Dret_0204

8. D-mannose-6-phosphate aldose-ketose-isomerase (MNXR35641_i), EC 5.3.1.8
   beta-D-fructofuranose 6-phosphate(2-) <=> D-mannopyranose 6-phosphate(2-)  (intracellular)
   Genes: Dret_0269 or Dret_0367 or MetaCyc_GHRJ_271_MONOMER

9. Protein-N(pai)-phosphohistidine:sugar N(pai)-phosphotransferase (MNXR15097_i), EC 2.7.1.69
   2 H(+) + D-mannopyranose 6-phosphate(2-) + Protein histidine <=> D-mannopyranose + Protein N(pi)-phospho-L-histidine  (intracellular)
   Genes: Dret_1595 or Dret_1596 or Dret_1597 or Dret_2017

10. ATP:D-mannose 6-phosphotransferase (MNXR2949_i), EC 2.7.1.1, 2.7.1.7
   H(+) + D-mannopyranose 6-phosphate(2-) + ADP <=> D-mannopyranose + ATP  (intracellular)
   Genes: Dret_1595 or Dret_1596 or Dret_1597 or Dret_2017

11. D-mannose 6-phosphate 1,6-phosphomutase (MNXR4351_i), EC 5.4.2.8
   alpha-D-mannose 1-phosphate(2-) <=> D-mannopyranose 6-phosphate(2-)  (intracellular)
   Genes: Dret_0485 or MetaCyc_GHRJ_488_MONOMER

12. diphosphate:D-fructose-6-phosphate 1-phosphotransferase (MNXR39690_i), EC 2.7.1.90
   H(+) + D-fructofuranose 1,6-bisphosphate(4-) + phosphate <=> diphosphate(3-) + beta-D-fructofuranose 6-phosphate(2-)  (intracellular)
   Genes: Dret_0850 or Dret_1910 or Dret_2114

13. GTP:alpha-D-mannose-1-phosphate guanylyltransferase (MNXR3412_i), EC 2.7.7.13
   H(+) + GTP + alpha-D-mannose 1-phosphate(2-) <=> diphosphate(3-) + GDP-alpha-D-mannose  (intracellular)
   Genes: Dret_0269 or Dret_0367 or MetaCyc_GHRJ_271_MONOMER or MetaCyc_GHRJ_370_MONOMER

14. GDP:D-mannose-1-phosphate guanylyltransferase (MNXR55693_i), EC 2.7.7.22
   H(+) + GDP-alpha-D-mannose + phosphate <=> H(+) + GDP(2-) + alpha-D-mannose 1-phosphate(2-)  (intracellular)
   Genes: Dret_0269 or Dret_0367

Genes: Dret_0114, Dret_1398, Dret_2454, MetaCyc_GHRJ_116_MONOMER, MetaCyc_GHRJ_1424_MONOMER, MetaCyc_GHRJ_2514_MONOMER, Dret_1549, MetaCyc_GHRJ_1576_MONOMER, Dret_2114, Dret_0850, Dret_1910, MetaCyc_GHRJ_2162_MONOMER, MetaCyc_GHRJ_1951_MONOMER, MetaCyc_GHRJ_866_MONOMER, Dret_1595, Dret_1596, Dret_1597, Dret_2017, Dret_0204, Dret_0269, Dret_0367, MetaCyc_GHRJ_271_MONOMER, Dret_0485, MetaCyc_GHRJ_488_MONOMER, MetaCyc_GHRJ_370_MONOMER, Dret_0217